SRR9205807.asm1 (Gibbons-Lab/2021_microbiome_course_data): Selenoamino acid metabolism
Organism: an organism or community that the file does not name
4 reactions and 3 genes.
The model file names no subsystems; reactions are grouped by the subsystem or pathway that their identifiers have in BiGG, VMH, KEGG or MetaCyc, so a group may be only a fragment of its pathway.

reaction | equation | compartment | EC | gene rule | PMID
SEAHCYSHYD: Se-Adenosylselenohomocysteine hydrolase | H2O + Se-Adenosylselenohomocysteine => Adenosine + Selenohomocysteine | cytosol | 3.3.1.1 | k141_22_76 | -
SEAHCYSHYD_1: Se-Adenosylselenohomocysteine hydrolase | H2O + Se-Adenosylselenohomocysteine <=> Adenosine + Selenohomocysteine | cytosol | 3.3.1.1 | k141_22_76 | -
ACSERL: O3-Acetyl-L-serine acetate-lyase (adding hydrogen sulfide), cytosol | O-Acetyl-L-serine + Selenide => Acetate + Selenocysteine | cytosol | 2.5.1.47 | k141_2_111 | -
SELCYSLY3: Selenocysteine lyase (nadph) | Nicotinamide adenine dinucleotide phosphate - reduced + Selenocysteine => L-Alanine + Nicotinamide adenine dinucleotide phosphate + Selenide | cytosol | - | k141_67_99 | -